Model Exported from COBRA Toolbox (emilpaulitz/PCM): Shikimate Pathway
Organism: an organism or community that the file does not name
16 reactions and 8 genes.

reaction | equation | compartment | EC | gene rule | PMID
5-O-(1-Carboxyvinyl)-3-phosphoshikimate phosphate-lyase (chorismate-forming) | 5-Enolpyruvyl-shikimate-3-phosphate + 12.5722 prot_G00264 -> Orthophosphate + Chorismate | chloroplast | 4.2.3.5 | ATSus_1_1G44680 | -
Phosphoenolpyruvate:D-erythrose-4-phosphate C-(1-carboxyvinyl)transferase (phosphate hydrolysing, 2-carboxy-2-oxoethyl-forming) | H2O, water + Phosphoenolpyruvate + Erythrose 4-phosphate + 0.1111 prot_G00349 -> Orthophosphate + 3-Deoxy-D-arabino-heptulosonate-7-phosphate | chloroplast | 2.5.1.54 | ATSus_1_1G30830 | -
Phosphoenolpyruvate:D-erythrose-4-phosphate C-(1-carboxyvinyl)transferase (phosphate hydrolysing, 2-carboxy-2-oxoethyl-forming) (reversible) | Orthophosphate + 3-Deoxy-D-arabino-heptulosonate-7-phosphate + 0.1111 prot_G00349 -> H2O, water + Phosphoenolpyruvate + Erythrose 4-phosphate | chloroplast | 2.5.1.54 | ATSus_1_1G30830 | -
Phosphoenolpyruvate:D-erythrose-4-phosphate C-(1-carboxyvinyl)transferase (phosphate hydrolysing, 2-carboxy-2-oxoethyl-forming) | H2O, water + Phosphoenolpyruvate + Erythrose 4-phosphate + 0.106965 prot_G01127 -> Orthophosphate + 3-Deoxy-D-arabino-heptulosonate-7-phosphate | chloroplast | 2.5.1.54 | ATSus_1_4G40780 | -
Phosphoenolpyruvate:D-erythrose-4-phosphate C-(1-carboxyvinyl)transferase (phosphate hydrolysing, 2-carboxy-2-oxoethyl-forming) (reversible) | Orthophosphate + 3-Deoxy-D-arabino-heptulosonate-7-phosphate + 0.106965 prot_G01127 -> H2O, water + Phosphoenolpyruvate + Erythrose 4-phosphate | chloroplast | 2.5.1.54 | ATSus_1_4G40780 | -
Phosphoenolpyruvate:D-erythrose-4-phosphate C-(1-carboxyvinyl)transferase (phosphate hydrolysing, 2-carboxy-2-oxoethyl-forming) | H2O, water + Phosphoenolpyruvate + Erythrose 4-phosphate + 0.110253 prot_G01055 -> Orthophosphate + 3-Deoxy-D-arabino-heptulosonate-7-phosphate | chloroplast | 2.5.1.54 | ATSus_1_4G47190 | -
Phosphoenolpyruvate:D-erythrose-4-phosphate C-(1-carboxyvinyl)transferase (phosphate hydrolysing, 2-carboxy-2-oxoethyl-forming) (reversible) | Orthophosphate + 3-Deoxy-D-arabino-heptulosonate-7-phosphate + 0.110253 prot_G01055 -> H2O, water + Phosphoenolpyruvate + Erythrose 4-phosphate | chloroplast | 2.5.1.54 | ATSus_1_4G47190 | -
3-dehydroquinate hydro-lyase (reversible) | H2O, water + 3-Dehydroshikimate + 0.0492124 prot_G00833 -> 3-Dehydroquinate | chloroplast | 4.2.1.10 | ATSus_1_3G15590 | -
3-dehydroquinate hydro-lyase | 3-Dehydroquinate + 0.0492124 prot_G00833 -> H2O, water + 3-Dehydroshikimate | chloroplast | 4.2.1.10 | ATSus_1_3G15590 | -
shikimate:NADP+ 3-oxidoreductase | NADPH + H+, proton + 3-Dehydroshikimate + 0.0463703 prot_G00833 -> NADP+ + Shikimate | chloroplast | 1.1.1.25, 1.1.1.282 | ATSus_1_3G15590 | -
SA kinase | Adenosine 5-triphosphate + Shikimate + 0.447505 prot_standard -> Adenosine 5-diphosphate + H+, proton + Shikimate 3-phosphate | chloroplast | 2.7.1.71 | - | -
phosphoenolpyruvate:3-phosphoshikimate 5-O-(1-carboxyvinyl)-transferase | Phosphoenolpyruvate + Shikimate 3-phosphate + 0.128875 prot_G00319 -> Orthophosphate + 5-Enolpyruvyl-shikimate-3-phosphate | chloroplast | 2.5.1.19 | ATSus_1_1G44690 | -
phosphoenolpyruvate:3-phosphoshikimate 5-O-(1-carboxyvinyl)-transferase (reversible) | Orthophosphate + 5-Enolpyruvyl-shikimate-3-phosphate + 0.128875 prot_G00319 -> Phosphoenolpyruvate + Shikimate 3-phosphate | chloroplast | 2.5.1.19 | ATSus_1_1G44690 | -
phosphoenolpyruvate:3-phosphoshikimate 5-O-(1-carboxyvinyl)-transferase | Phosphoenolpyruvate + Shikimate 3-phosphate + 0.128808 prot_G00467 -> Orthophosphate + 5-Enolpyruvyl-shikimate-3-phosphate | chloroplast | 2.5.1.19 | ATSus_1_2G44220 | -
phosphoenolpyruvate:3-phosphoshikimate 5-O-(1-carboxyvinyl)-transferase (reversible) | Orthophosphate + 5-Enolpyruvyl-shikimate-3-phosphate + 0.128808 prot_G00467 -> Phosphoenolpyruvate + Shikimate 3-phosphate | chloroplast | 2.5.1.19 | ATSus_1_2G44220 | -
2-Dehydro-3-deoxy-D-arabino-heptonate 7-phosphate phosphate-lyase (cyclyzing) | 3-Deoxy-D-arabino-heptulosonate-7-phosphate + 0.000445233 prot_G01527 -> Orthophosphate + 3-Dehydroquinate | chloroplast | 4.2.3.4 | ATSus_1_5G64700 | -

Genes: ATSus_1_1G44680, ATSus_1_1G30830, ATSus_1_4G40780, ATSus_1_4G47190, ATSus_1_3G15590, ATSus_1_5G64700, ATSus_1_1G44690, ATSus_1_2G44220